One subsystem of SRR9220408.asm1 (Gibbons-Lab/2021_microbiome_course_data), a genome-scale metabolic model of an organism or community that the file does not name: 8 reactions and 3 genes.
The model file names no subsystems; reactions are grouped by the subsystem or pathway that their identifiers have in BiGG, VMH, KEGG or MetaCyc, so a group may be only a fragment of its pathway.

1. NAD kinase  GTP, EC 2.7.1.23
   GTP + NAD+ -> GDP + H+ + NADP+  (cytosol)
   Genes: k141_66_115

2. NAD kinase  dATP, EC 2.7.1.23
   DATP + NAD+ -> DADP + H+ + NADP+  (cytosol)
   Genes: k141_66_115

3. NAD kinase  dGTP, EC 2.7.1.23
   DGTP + NAD+ -> DGDP + H+ + NADP+  (cytosol)
   Genes: k141_66_115

4. NAD kinase  dCTP, EC 2.7.1.23
   DCTP + NAD+ -> DCDP + H+ + NADP+  (cytosol)
   Genes: k141_66_115

5. NAD kinase  dTTP, EC 2.7.1.23
   DTTP + NAD+ -> DTDP + H+ + NADP+  (cytosol)
   Genes: k141_66_115

6. Phosphoribosylformylglycinamidine synthase, EC 6.3.5.3
   ATP + N2-Formyl-N1-(5-phospho-D-ribosyl)glycinamide + L-Glutamine + H2O -> ADP + 2-(Formamido)-N1-(5-phospho-D-ribosyl)acetamidine + L-Glutamate + 2 H+ + Phosphate  (cytosol)
   Genes: k141_66_52

7. Phosphoribosylaminoimidazole synthetase, EC 6.3.3.1
   ATP + 2-(Formamido)-N1-(5-phospho-D-ribosyl)acetamidine -> ADP + 5-amino-1-(5-phospho-D-ribosyl)imidazole + H+ + Phosphate  (cytosol)
   Genes: k141_66_35

8. Uricase, EC 1.7.3.3
   2 H2O + O2 + Urate -> Allantoin + CO2 + Hydrogen peroxide  (cytosol)

Subsystem: Nucleotides and nucleic acids